KBase model GCF_000025905.1: Inorganic Ion Transport and Metabolism
Organism: Coraliomargarita akajimensis DSM 45221
7 reactions and 12 genes.
The model file names no subsystems; reactions are grouped by the subsystem or pathway that their identifiers have in BiGG, VMH, KEGG or MetaCyc, so a group may be only a fragment of its pathway.

1. nitrite transport in via proton symport, reversible
   H+ [extracellular space] + Nitrite [extracellular space] ⇌ H+ [cytosol] + Nitrite [cytosol]
   Genes: CAKA_RS01640

2. Cadmium-translocating P-type ATPase, EC 3.6.3.3, 3.6.3.46, 3.A.3.-.-
   H2O [cytosol] + ATP [cytosol] + Cd2+ [cytosol] → ADP [cytosol] + Phosphate [cytosol] + H+ [cytosol] + Cd2+ [extracellular space]
   Genes: CAKA_RS07705 and CAKA_RS00075

3. iron (II) transport via ABC system
   H2O [cytosol] + ATP [cytosol] + Fe2+ [extracellular space] → ADP [cytosol] + Phosphate [cytosol] + H+ [cytosol] + Fe2+ [cytosol]
   Genes: CAKA_RS13170 or CAKA_RS14005

4. phosphate-transporting ATPase, EC 3.6.3.27, 3.A.1.7.-, 7.3.2.1
   H2O [cytosol] + ATP [cytosol] + Phosphate [extracellular space] ⇌ ADP [cytosol] + 2 Phosphate [cytosol] + H+ [cytosol]
   Genes: CAKA_RS03770 and CAKA_RS11205 and CAKA_RS16195 and CAKA_RS11200 and CAKA_RS11225 and CAKA_RS11215

5. zinc transport via ABC system, EC 3.A.1.15.-, 7.2.2.s
   H2O [cytosol] + ATP [cytosol] + Zn2+ [extracellular space] → ADP [cytosol] + Phosphate [cytosol] + Zn2+ [cytosol] + H+ [cytosol]
   Genes: CAKA_RS10835

6. ATP phosphohydrolase (ferric-ion-transporting), EC 3.6.3.30, 7.2.2.e
   H2O [cytosol] + ATP [cytosol] + fe3 [extracellular space] → ADP [cytosol] + Phosphate [cytosol] + H+ [cytosol] + fe3 [cytosol]

7. Mercury (Hg+2) ABC transporter
   H2O [cytosol] + ATP [cytosol] + Hg2+ [cytosol] → ADP [cytosol] + Phosphate [cytosol] + H+ [cytosol] + Hg2+ [extracellular space]
   Genes: CAKA_RS07705 and CAKA_RS00075

Genes: CAKA_RS01640, CAKA_RS07705, CAKA_RS00075, CAKA_RS13170, CAKA_RS14005, CAKA_RS03770, CAKA_RS11205, CAKA_RS16195, CAKA_RS11200, CAKA_RS11225, CAKA_RS11215, CAKA_RS10835